SRR9206107.asm1 (Gibbons-Lab/2021_microbiome_course_data): Membrane bioenergetics
Organism: an organism or community that the file does not name
3 reactions and 4 genes.
The model file names no subsystems; reactions are grouped by the subsystem or pathway that their identifiers have in BiGG, VMH, KEGG or MetaCyc, so a group may be only a fragment of its pathway.

reaction | equation | compartment | EC | gene rule | PMID
CYTB_B2: Menaquinol oxidase  71 protons | 2 H+ [cytosol] + Menaquinol 7 [cytosol] + 0.5 O2 [cytosol] -> H2O [cytosol] + 2 H+ [extracellular space] + Menaquinone 7 [cytosol] | several | - | k141_69_13 or (k141_16_87 and k141_69_13) | -
NADH4: NADH dehydrogenase  Menaquinone 7  no proton | H+ + Menaquinone 7 + NADH -> Menaquinol 7 + NAD+ | cytosol | - | k141_86_309 | -
NTR3B: Nitrate reductase | 2 H+ [cytosol] + Menaquinol 7 [cytosol] + Nitrate [cytosol] -> H2O [cytosol] + 2 H+ [extracellular space] + Menaquinone 7 [cytosol] + Nitrite [cytosol] | several | - | k141_50_63 | -